One subsystem of . (ModelSEED/MicrobiomeNotebooks), a genome-scale metabolic model of Butyricimonas virosa DSM 23226: 11 reactions and 5 genes.
The model file names no subsystems; reactions are grouped by the subsystem or pathway that their identifiers have in BiGG, VMH, KEGG or MetaCyc, so a group may be only a fragment of its pathway.

1. Octanoyl-CoA:oxygen 2-oxidoreductase, EC 1.3.3.6, 1.3.99.-, 1.3.99.13
   FAD + H+ + Octanoyl-CoA ⇌ FADH2 + (2E)-Octenoyl-CoA  (cytosol)
   Genes: DKBBKL_03275 or DKBBKL_10460

2. (S)-3-Hydroxybutanoyl-CoA:NAD+ oxidoreductase, EC 1.1.1.211, 1.1.1.35
   NAD + (S)-3-Hydroxybutyryl-CoA ⇌ NADH + H+ + Acetoacetyl-CoA  (cytosol)
   Genes: DKBBKL_03435 or DKBBKL_03430

3. Acetyl-CoA:acetyl-CoA C-acetyltransferase, EC 2.3.1.9
   2 Acetyl-CoA ⇌ CoA + Acetoacetyl-CoA  (cytosol)
   Genes: DKBBKL_03270 or DKBBKL_03270

4. Lauroyl-CoA:(acceptor) 2,3-oxidoreductase, EC 1.3.3.6, 1.3.99.-, 1.3.99.13
   FAD + H+ + Lauroyl-CoA ⇌ FADH2 + (2E)-Dodecenoyl-CoA  (cytosol)
   Genes: DKBBKL_03275 or DKBBKL_10460

5. Decanoyl-CoA:(acceptor) 2,3-oxidoreductase, EC 1.3.3.6, 1.3.99.-, 1.3.99.13
   FAD + H+ + Decanoyl-CoA ⇌ FADH2 + (2E)-Decenoyl-CoA  (cytosol)
   Genes: DKBBKL_03275 or DKBBKL_10460

6. Glutaryl-CoA:(acceptor) 2,3-oxidoreductase (decarboxylating), EC 1.3.99.7
   FAD + H+ + Glutaryl-CoA → CO2 + Crotonyl-CoA + FADH2  (cytosol)
   Genes: DKBBKL_03275 or DKBBKL_10460

7. Butanoyl-CoA:oxygen 2-oxidoreductase, EC 1.3.3.6, 1.3.8.1, 1.3.99.-
   Crotonyl-CoA + FADH2 → FAD + H+ + Butyryl-CoA  (cytosol)
   Genes: DKBBKL_03275 or DKBBKL_10460

8. Tetradecanoyl-CoA:(acceptor) 2,3-oxidoreductase, EC 1.3.3.6, 1.3.99.-, 1.3.99.13
   FAD + H+ + Myristoyl-CoA ⇌ FADH2 + (2E)-Tetradecenoyl-CoA  (cytosol)
   Genes: DKBBKL_03275 or DKBBKL_10460

9. Palmitoyl-CoA:oxygen 2-oxidoreductase, EC 1.3.3.6, 1.3.8.9, 1.3.99.-
   FAD + H+ + Palmitoyl-CoA ⇌ FADH2 + (2E)-Hexadecenoyl-CoA  (cytosol)
   Genes: DKBBKL_03275 or DKBBKL_10460

10. Hexanoyl-CoA:(acceptor) 2,3-oxidoreductase, EC 1.3.3.6, 1.3.8.1, 1.3.99.-
   FAD + H+ + Hexanoyl-CoA ⇌ FADH2 + (2E)-Hexenoyl-CoA  (cytosol)
   Genes: DKBBKL_03275 or DKBBKL_10460

11. (S)-3-Hydroxybutanoyl-CoA hydro-lyase, EC 4.2.1.-, 4.2.1.17, 4.2.1.55
   (S)-3-Hydroxybutyryl-CoA → H2O + Crotonyl-CoA  (cytosol)
   Genes: DKBBKL_03435

Subsystem: Fatty Acid Degradation